# Phenylalanine, tyrosine and tryptophan biosynthesis - Serratia plymuthica S13
KEGG pathway sry00400
Organism: Serratia plymuthica S13 (Prokaryotes > Bacteria > Enterobacteria > Serratia)
Derived from the reference map by orthology, which does not show that the pathway is active here.
Class: Metabolism > Amino acid metabolism

## Shikimate pathway, phosphoenolpyruvate + erythrose-4P => chorismate (module M00022, complete in this genome)
1) Phosphoenolpyruvate + D-Erythrose 4-phosphate => 2-Dehydro-3-deoxy-D-arabino-heptonate 7-phosphate. Phosphoenolpyruvate + D-Erythrose 4-phosphate + H2O <=> 2-Dehydro-3-deoxy-D-arabino-heptonate 7-phosphate + Orthophosphate (R01826, EC 2.5.1.54). Catalysed by 3-deoxy-7-phosphoheptulonate synthase: M621_04050, M621_06510, M621_10940.
2) 2-Dehydro-3-deoxy-D-arabino-heptonate 7-phosphate => 3-Dehydroquinate. 2-Dehydro-3-deoxy-D-arabino-heptonate 7-phosphate <=> 3-Dehydroquinate + Orthophosphate (R03083, EC 4.2.3.4). Catalysed by 3-dehydroquinate synthase: aroB (M621_23995).
3) 3-Dehydroquinate <=> 3-Dehydroshikimate. 3-Dehydroquinate <=> 3-Dehydroshikimate + H2O (R03084, EC 4.2.1.10). Catalysed by 3-dehydroquinate dehydratase II: M621_23020.
4) 3-Dehydroshikimate <=> Shikimate. Shikimate + NADP+ <=> 3-Dehydroshikimate + NADPH + H+ (R02413, EC 1.1.1.25). Catalysed by shikimate dehydrogenase: M621_22105, M621_23535.
5) Shikimate => Shikimate 3-phosphate. ATP + Shikimate <=> ADP + Shikimate 3-phosphate (R02412, EC 2.7.1.71). Catalysed by shikimate kinase: aroL (M621_04775), aroK (M621_24000).
6) Shikimate 3-phosphate <=> 5-O-(1-Carboxyvinyl)-3-phosphoshikimate. Phosphoenolpyruvate + Shikimate 3-phosphate <=> Orthophosphate + 5-O-(1-Carboxyvinyl)-3-phosphoshikimate (R03460, EC 2.5.1.19). Catalysed by 3-phosphoshikimate 1-carboxyvinyltransferase: M621_08730.
7) 5-O-(1-Carboxyvinyl)-3-phosphoshikimate => Chorismate. 5-O-(1-Carboxyvinyl)-3-phosphoshikimate <=> Chorismate + Orthophosphate (R01714, EC 4.2.3.5). Catalysed by chorismate synthase: M621_17865.

## Tryptophan biosynthesis, chorismate => tryptophan (module M00023, complete in this genome)
1) Chorismate => Anthranilate. Chorismate + Ammonia <=> Anthranilate + Pyruvate + H2O (R00985, EC 4.1.3.27). Catalysed by anthranilate synthase component I: M621_13725; anthranilate synthase component II: M621_13730. Alternatively: Chorismate + L-Glutamine <=> Anthranilate + Pyruvate + L-Glutamate (R00986, EC 4.1.3.27). Catalysed by anthranilate synthase component I: M621_13725; anthranilate synthase component II: M621_13730.
2) Anthranilate <=> N-(5-Phospho-D-ribosyl)anthranilate. N-(5-Phospho-D-ribosyl)anthranilate + Diphosphate <=> Anthranilate + 5-Phospho-alpha-D-ribose 1-diphosphate (R01073, EC 2.4.2.18). Catalysed by anthranilate phosphoribosyltransferase: M621_13735.
3) N-(5-Phospho-D-ribosyl)anthranilate <=> 1-(2-Carboxyphenylamino)-1-deoxy-D-ribulose 5-phosphate (R03509, EC 5.3.1.24). Catalysed by indole-3-glycerol phosphate synthase / phosphoribosylanthranilate isomerase: M621_13740.
4) 1-(2-Carboxyphenylamino)-1-deoxy-D-ribulose 5-phosphate <=> Indoleglycerol phosphate. 1-(2-Carboxyphenylamino)-1-deoxy-D-ribulose 5-phosphate <=> Indoleglycerol phosphate + CO2 + H2O (R03508, EC 4.1.1.48). Catalysed by indole-3-glycerol phosphate synthase / phosphoribosylanthranilate isomerase: M621_13740.
5) Indoleglycerol phosphate <=> L-Tryptophan. L-Serine + Indoleglycerol phosphate <=> L-Tryptophan + D-Glyceraldehyde 3-phosphate + H2O (R02722, EC 4.2.1.20). Catalysed by tryptophan synthase alpha chain: M621_13750; tryptophan synthase beta chain: M621_13745.

## Phenylalanine biosynthesis, chorismate => phenylpyruvate => phenylalanine (module M00024, complete in this genome)
1) Chorismate <=> Prephenate (R01715, EC 5.4.99.5). Catalysed by chorismate mutase: M621_10405; chorismate mutase / prephenate dehydratase: pheA (M621_04060); chorismate mutase / prephenate dehydrogenase: tyrA (M621_04055).
2) Prephenate => Phenylpyruvate. Prephenate <=> Phenylpyruvate + H2O + CO2 (R01373, EC 4.2.1.51, 4.2.1.91). Catalysed by cyclohexadienyl dehydratase: M621_23240; chorismate mutase / prephenate dehydratase: pheA.
3) Phenylpyruvate <=> L-Phenylalanine. L-Phenylalanine + 2-Oxoglutarate <=> Phenylpyruvate + L-Glutamate (R00694, EC 2.6.1.1, 2.6.1.57, 2.6.1.9). Catalysed by aspartate aminotransferase: M621_08850; histidinol-phosphate aminotransferase: M621_08275, M621_10460; aromatic-amino-acid transaminase: M621_15795, M621_23220.

## Tyrosine biosynthesis, chorismate => HPP => tyrosine (module M00025, complete in this genome)
1) Chorismate <=> Prephenate. Reaction R01715 (M621_10405, pheA, tyrA), as in step 1 of module M00024.
2) Prephenate <=> 3-(4-Hydroxyphenyl)pyruvate. Prephenate + NAD+ <=> 3-(4-Hydroxyphenyl)pyruvate + CO2 + NADH + H+ (R01728, EC 1.3.1.12). Catalysed by chorismate mutase / prephenate dehydrogenase: tyrA.
3) 3-(4-Hydroxyphenyl)pyruvate <=> L-Tyrosine. L-Tyrosine + 2-Oxoglutarate <=> 3-(4-Hydroxyphenyl)pyruvate + L-Glutamate (R00734, EC 2.6.1.1, 2.6.1.57, 2.6.1.9). Catalysed by aspartate aminotransferase: M621_08850; histidinol-phosphate aminotransferase: M621_08275, M621_10460; aromatic-amino-acid transaminase: M621_15795, M621_23220.

## Further reactions
* Prephenate => L-Arogenate. Oxaloacetate + L-Arogenate <=> L-Aspartate + Prephenate (R01731, EC 2.6.1.57). Catalysed by aromatic-amino-acid transaminase: M621_15795, M621_23220.
* L-Arogenate => L-Phenylalanine. L-Arogenate <=> L-Phenylalanine + H2O + CO2 (R00691, EC 4.2.1.51, 4.2.1.91). Catalysed by cyclohexadienyl dehydratase: M621_23240; chorismate mutase / prephenate dehydratase: pheA.
* 3-Dehydroshikimate => 3,4-Dihydroxybenzoate. 3-Dehydroshikimate <=> 3,4-Dihydroxybenzoate + H2O (R01627, EC 4.2.1.118). Catalysed by 3-dehydroshikimate dehydratase: M621_12880.
* Shikimate <=> 3-Dehydroshikimate. Shikimate + PQQ <=> 3-Dehydroshikimate + PQQH2 (R02415, EC 1.1.5.8). Catalysed by quinate dehydrogenase (quinone): M621_12355.
* Shikimate <=> 3-Dehydroshikimate. Shikimate + NAD+ <=> 3-Dehydroshikimate + NADH + H+ (R06847, EC 1.1.1.24). Catalysed by quinate/shikimate dehydrogenase (NAD+): M621_12875.
* Indoleglycerol phosphate <=> Indole. Indoleglycerol phosphate <=> Indole + D-Glyceraldehyde 3-phosphate (R02340, EC 4.2.1.20). Catalysed by tryptophan synthase alpha chain: M621_13750; tryptophan synthase beta chain: M621_13745.
* Indole => L-Tryptophan. L-Serine + Indole <=> L-Tryptophan + H2O (R00674, EC 4.2.1.20). Catalysed by tryptophan synthase alpha chain: M621_13750; tryptophan synthase beta chain: M621_13745.
* Quinate <=> 3-Dehydroquinate. Quinate + NAD+ <=> 3-Dehydroquinate + NADH + H+ (R01872, EC 1.1.1.24). Catalysed by quinate/shikimate dehydrogenase (NAD+): M621_12875.
* Quinate <=> 3-Dehydroquinate. Quinate + PQQ <=> PQQH2 + 3-Dehydroquinate (R01873, EC 1.1.5.8). Catalysed by quinate dehydrogenase (quinone): M621_12355.

## Modules complete in this genome
* Shikimate pathway, phosphoenolpyruvate + erythrose-4P => chorismate (M00022)
* Tryptophan biosynthesis, chorismate => tryptophan (M00023)
* Phenylalanine biosynthesis, chorismate => phenylpyruvate => phenylalanine (M00024)
* Tyrosine biosynthesis, chorismate => HPP => tyrosine (M00025)
